Path2Models BMID000000141221: genome-scale metabolic model of Pectobacterium carotovorum subsp. carotovorum (strain PC1)
Generated automatically from KEGG and MetaCyc with the SuBliMinaL Toolbox for the Path2Models project (PMID 24180668). The file also holds 1118 placeholder transport steps without genes, one for each metabolite, which are not listed.

The model has 1210 reactions, 2178 metabolites and 809 genes. Metabolites by compartment: intracellular 1073, extracellular 1072, biomass 33.
The model assigns no subsystems; reactions are grouped by the KEGG pathway of their KEGG reaction, so a group may be only a fragment of its pathway. Arrows are two-way because the pipeline did not curate directions.

Subsystems (reactions, genes):
- Purine metabolism: 95, 78
- Pyrimidine metabolism: 73, 52
- Cysteine and methionine metabolism: 46, 37
- Arginine and proline metabolism: 45, 33
- Fatty acid biosynthesis: 43, 15
- Amino sugar and nucleotide sugar metabolism: 42, 45
- Pyruvate metabolism: 40, 55
- Glycolysis / Gluconeogenesis: 36, 58
- Glycine, serine and threonine metabolism: 36, 39
- Fatty acid degradation: 34, 13
- Phenylalanine, tyrosine and tryptophan biosynthesis: 32, 24
- Alanine, aspartate and glutamate metabolism: 31, 34
- Pentose and glucuronate interconversions: 30, 37
- Ubiquinone and other terpenoid-quinone biosynthesis: 30, 23
- Glycerophospholipid metabolism: 29, 24
- Carbon fixation pathways in prokaryotes: 28, 57
- Glyoxylate and dicarboxylate metabolism: 28, 32
- Pentose phosphate pathway: 27, 32
- Starch and sucrose metabolism: 27, 32
- Folate biosynthesis: 27, 19
- Methane metabolism: 26, 40
- Fructose and mannose metabolism: 26, 37
- Citrate cycle (TCA cycle): 25, 40
- Galactose metabolism: 25, 15
- Fatty acid elongation: 25, 11
- One carbon pool by folate: 25, 19
- Valine, leucine and isoleucine biosynthesis: 24, 20
- Aminoacyl-tRNA biosynthesis: 24, 26
- Reactions with no subsystem: 21, 53
- Propanoate metabolism: 21, 21
- Butanoate metabolism: 21, 34
- Porphyrin and chlorophyll metabolism: 21, 21
- Carbon fixation in photosynthetic organisms: 20, 24
- Pantothenate and CoA biosynthesis: 20, 24
- Lipopolysaccharide biosynthesis: 20, 16
- Nicotinate and nicotinamide metabolism: 20, 17
- Valine, leucine and isoleucine degradation: 18, 15
- Biotin metabolism: 18, 14
- Glutathione metabolism: 17, 20
- Vitamin B6 metabolism: 17, 10
- Terpenoid backbone biosynthesis: 16, 12
- Nitrogen metabolism: 16, 21
- Lysine biosynthesis: 15, 17
- Ascorbate and aldarate metabolism: 14, 17
- Peptidoglycan biosynthesis: 14, 10
- Inositol phosphate metabolism: 13, 10
- Sulfur metabolism: 13, 13
- Thiamine metabolism: 13, 11
- Riboflavin metabolism: 12, 9
- Phenylalanine metabolism: 11, 12
- Biosynthesis of unsaturated fatty acids: 10, 12
- Cyanoamino acid metabolism: 10, 13
- Glycerolipid metabolism: 10, 10
- Histidine metabolism: 10, 9
- Selenocompound metabolism: 10, 11
- beta-Alanine metabolism: 9, 8
- Benzoate degradation: 8, 10
- Lysine degradation: 7, 7
- Tryptophan metabolism: 7, 7
- Chlorocyclohexane and chlorobenzene degradation: 7, 2
- Phosphonate and phosphinate metabolism: 7, 16
- Tyrosine metabolism: 6, 9
- D-Glutamine and D-glutamate metabolism: 6, 8
- C5-Branched dibasic acid metabolism: 6, 13
- Lipoic acid metabolism: 6, 3
- Aminobenzoate degradation: 5, 9
- Taurine and hypotaurine metabolism: 5, 9
- Streptomycin biosynthesis: 5, 5
- alpha-Linolenic acid metabolism: 5, 3
- Geraniol degradation: 4, 4
- D-Alanine metabolism: 4, 5
- Ether lipid metabolism: 4, 1
- Arachidonic acid metabolism: 4, 4
- Phenylpropanoid biosynthesis: 4, 4
- Biosynthesis of siderophore group nonribosomal peptides: 3, 4
- Glucosinolate biosynthesis: 3, 4
- Chloroalkane and chloroalkene degradation: 3, 4
- D-Arginine and D-ornithine metabolism: 3, 1
- Sphingolipid metabolism: 3, 2
- Toluene degradation: 3, 2
- Nitrotoluene degradation: 3, 2
- Caprolactam degradation: 3, 3
- Novobiocin biosynthesis: 2, 5
- Isoquinoline alkaloid biosynthesis: 2, 4
- Tropane, piperidine and pyridine alkaloid biosynthesis: 2, 4
- Dioxin degradation: 2, 3
- Xylene degradation: 2, 3
- Fluorobenzoate degradation: 2, 1
- Polyketide sugar unit biosynthesis: 2, 2
- Linoleic acid metabolism: 2, 2
- Naphthalene degradation: 2, 3
- Butirosin and neomycin biosynthesis: 2, 1
- Limonene and pinene degradation: 2, 2
- Primary bile acid biosynthesis: 2, 1
- Retinol metabolism: 2, 2
- Synthesis and degradation of ketone bodies: 1, 1
- Atrazine degradation: 1, 1
- Benzoxazinoid biosynthesis: 1, 1
- Biosynthesis of vancomycin group antibiotics: 1, 1
- Tetracycline biosynthesis: 1, 4
- Aflatoxin biosynthesis: 1, 4
- Biosynthesis of type II polyketide products: 1, 1
- Zeatin biosynthesis: 1, 1
- Biosynthesis of ansamycins: 1, 2
- Ethylbenzene degradation: 1, 2

Biomass reaction BIOMASS_REACTION: glycine + L-tyrosine zwitterion + L-aspartate(1-) + L-lysinium(1+) + L-threonine zwitterion + L-isoleucine zwitterion + L-leucine zwitterion + L-valine zwitterion + L-argininium(1+) + L-asparagine zwitterion + glutamate(1-) + L-glutamine zwitterion + L-proline + L-histidine zwitterion + L-alanine zwitterion + L-serine + L-cysteine zwitterion + L-methionine zwitterion + L-phenylalanine + L-tryptophan zwitterion + AMP + GMP(3-) + CMP + UMP(2-) + dAMP + dGMP(2-) + dCMP(2-) + dTMP + glycogen + ATP => ADP + phosphate + biomass